One subsystem of SRR9206140.asm1 (Gibbons-Lab/2021_microbiome_course_data), a genome-scale metabolic model of an organism or community that the file does not name: 43 reactions and 32 genes.
The model file names no subsystems; reactions are grouped by the subsystem or pathway that their identifiers have in BiGG, VMH, KEGG or MetaCyc, so a group may be only a fragment of its pathway.

1. 3-hydroxyacyl-[acyl-carrier-protein] dehydratase (n-C8:0), EC 2.3.1.-, 2.3.1.85, 2.3.1.86, 4.2.1.58, 4.2.1.59, 4.2.1.61
   (R)-3-Hydroxyoctanoyl-[acyl-carrier protein] => H2O + Trans-Oct-2-enoyl-[acyl-carrier protein]  (cytosol)
   Genes: k141_91_9

2. Enoyl-[acyl-carrier-protein] reductase (NADH) (n-C8:0), EC 2.3.1.-
   H+ + Nicotinamide adenine dinucleotide - reduced + Trans-Oct-2-enoyl-[acyl-carrier protein] => Nicotinamide adenine dinucleotide + Octanoyl-ACP (n-C8:0ACP)  (cytosol)
   Genes: k141_57_14

3. Fatty-acyl-ACP hydrolase, EC 3.1.2.21
   H2O + Octanoyl-ACP (n-C8:0ACP) => Acyl carrier protein + H+ + Octanoate (n-C8:0)  (cytosol)

4. Acyl-[acyl-carrier-protein] synthetase  (n-C14:1), EC 6.2.1.20
   Acyl carrier protein + ATP + Tetradecenoate (n-C14:1) => AMP + Diphosphate + Cis-tetradec-7-enoyl-[acyl-carrier protein] (n-C14:1)  (cytosol)
   Genes: k141_138_68 or k141_76_18 or (k141_128_113 and k141_138_68)

5. Acyl-[acyl-carrier-protein] synthetase  (n-C16:1)
   Acyl carrier protein + ATP + Hexadecenoate (n-C16:1) => AMP + Cis-hexadec-9-enoyl-[acyl-carrier protein] (n-C16:1) + Diphosphate  (cytosol)
   Genes: k141_138_68 or k141_76_18 or (k141_128_113 and k141_138_68)

6. Acyl-[acyl-carrier-protein] synthetase  (n-C12:0), EC 6.2.1.
   Acyl carrier protein + ATP + Dodecanoate (n-C12:0) => AMP + Dodecanoyl-ACP (n-C12:0ACP) + Diphosphate  (cytosol)
   Genes: k141_138_68 or k141_76_18 or (k141_128_113 and k141_138_68)

7. Acyl-[acyl-carrier-protein] synthetase  (n-C8:0), EC 6.2.1.
   Acyl carrier protein + ATP + Octanoate (n-C8:0) => AMP + Octanoyl-ACP (n-C8:0ACP) + Diphosphate  (cytosol)
   Genes: k141_138_68 or k141_76_18 or (k141_128_113 and k141_138_68)

8. D-alanine-D-alanine ligase (reversible), EC 6.3.2.4
   2 D-Alanine + ATP <=> ADP + D-Alanyl-D-alanine + H+ + Phosphate  (cytosol)
   Genes: k141_82_6

9. UDP-N-acetylmuramoyl-L-alanyl-D-glutamyl-meso-2,6-diaminopimeloyl-D-alanyl-D-alanine synthetase, EC 6.3.2.10
   D-Alanyl-D-alanine + ATP + UDP-N-acetylmuramoyl-L-alanyl-D-gamma-glutamyl-meso-2,6-diaminopimelate => ADP + H+ + Phosphate + UDP-N-acetylmuramoyl-L-alanyl-D-glutamyl-meso-2,6-diaminopimeloyl-D-alanyl-D-alanine  (cytosol)
   Genes: k141_82_49

10. Phospho-N-acetylmuramoyl-pentapeptide-transferase (meso-2,6-diaminopimelate), EC 2.7.8.13
   Undecaprenyl phosphate + UDP-N-acetylmuramoyl-L-alanyl-D-glutamyl-meso-2,6-diaminopimeloyl-D-alanyl-D-alanine => Undecaprenyl-diphospho-N-acetylmuramoyl-L-alanyl-D-glutamyl-meso-2,6-diaminopimeloyl-D-alanyl-D-alanine + UMP  (cytosol)
   Genes: k141_133_9

11. UDP-N-acetylglucosamine-N-acetylmuramyl-(pentapeptide)pyrophosphoryl-undecaprenol N-acetylglucosamine transferase, EC 2.4.1.227
   UDP-N-acetyl-D-glucosamine + Undecaprenyl-diphospho-N-acetylmuramoyl-L-alanyl-D-glutamyl-meso-2,6-diaminopimeloyl-D-alanyl-D-alanine => H+ + Undecaprenyl-diphospho-N-acetylmuramoyl-(N-acetylglucosamine)-L-ala-D-glu-meso-2,6-diaminopimeloyl-D-ala-D-ala + UDP  (cytosol)
   Genes: k141_133_6

12. Fatty-acid-CoA ligase (decanoate transport via vectoral Co-A coupling)
   ATP [cytosol] + Coenzyme A [cytosol] + Decanoate (n-C10:0) [periplasm] + H+ [periplasm] => AMP [cytosol] + Decanoyl-CoA (n-C10:0CoA) [cytosol] + H+ [cytosol] + Diphosphate [cytosol]
   Genes: k141_112_47 or k141_130_86 or k141_76_18 or k141_87_5

13. Fatty-acid-CoA thioesterase (decanoate), EC 3.1.2.2
   Decanoyl-CoA (n-C10:0CoA) + H2O => Coenzyme A + Decanoate (n-C10:0) + H+  (cytosol)

14. Fatty-acid-CoA ligase (dodecanoate transport via vectoral Co-A coupling)
   ATP [cytosol] + Coenzyme A [cytosol] + Dodecanoate (n-C12:0) [periplasm] + H+ [periplasm] => AMP [cytosol] + Dodecanoyl-CoA (n-C12:0CoA) [cytosol] + H+ [cytosol] + Diphosphate [cytosol]
   Genes: k141_112_47 or k141_130_86 or k141_76_18 or k141_87_5

15. Fatty-acid-CoA thioesterase (dodecanoate), EC 3.1.2.2
   Dodecanoyl-CoA (n-C12:0CoA) + H2O => Coenzyme A + Dodecanoate (n-C12:0) + H+  (cytosol)

16. Fatty-acid-CoA ligase (tetradecanoate transport via vectoral Co-A coupling)
   ATP [cytosol] + Coenzyme A [cytosol] + H+ [periplasm] + Tetradecanoate (n-C14:0) [periplasm] => AMP [cytosol] + H+ [cytosol] + Diphosphate [cytosol] + Tetradecanoyl-CoA (n-C14:0CoA) [cytosol]
   Genes: k141_112_47 or k141_130_86 or k141_76_18 or k141_87_5

17. Fatty-acid-CoA thioesterase (tetradecanoate), EC 3.1.2.2
   H2O + Tetradecanoyl-CoA (n-C14:0CoA) => Coenzyme A + H+ + Tetradecanoate (n-C14:0)  (cytosol)

18. Fatty-acid-CoA ligase (tetradecenoate transport via vectoral Co-A coupling)
   ATP [cytosol] + Coenzyme A [cytosol] + H+ [periplasm] + Tetradecenoate (n-C14:1) [periplasm] => AMP [cytosol] + H+ [cytosol] + Diphosphate [cytosol] + Tetradecenoyl-CoA (n-C14:1CoA) [cytosol]
   Genes: k141_112_47 or k141_130_86 or k141_76_18 or k141_87_5

19. Fatty-acid-CoA thioesterase (tetradecenoate)
   H2O + Tetradecenoyl-CoA (n-C14:1CoA) => Coenzyme A + H+ + Tetradecenoate (n-C14:1)  (cytosol)

20. Fatty-acid-CoA ligase (hexadecanoate transport via vectoral Co-A coupling)
   ATP [cytosol] + Coenzyme A [cytosol] + H+ [periplasm] + Hexadecanoate (n-C16:0) [periplasm] => AMP [cytosol] + H+ [cytosol] + Palmitoyl-CoA (n-C16:0CoA) [cytosol] + Diphosphate [cytosol]
   Genes: k141_112_47 or k141_130_86 or k141_76_18 or k141_87_5

21. Fatty-acid-CoA thioesterase (hexadecanoate), EC 3.1.2.2, 3.1.2.22
   H2O + Palmitoyl-CoA (n-C16:0CoA) => Coenzyme A + H+ + Hexadecanoate (n-C16:0)  (cytosol)

22. Fatty-acid-CoA ligase (hexadecenoate transport via vectoral Co-A coupling)
   ATP [cytosol] + Coenzyme A [cytosol] + H+ [periplasm] + Hexadecenoate (n-C16:1) [periplasm] => AMP [cytosol] + H+ [cytosol] + Hexadecenoyl-CoA (n-C16:1CoA) [cytosol] + Diphosphate [cytosol]
   Genes: k141_112_47 or k141_130_86 or k141_76_18 or k141_87_5

23. Fatty-acid-CoA thioesterase (hexadecenoate)
   H2O + Hexadecenoyl-CoA (n-C16:1CoA) => Coenzyme A + H+ + Hexadecenoate (n-C16:1)  (cytosol)

24. Fatty-acid-CoA ligase (octadecanoate transport via vectoral Co-A coupling)
   ATP [cytosol] + Coenzyme A [cytosol] + H+ [periplasm] + Octadecanoate (n-C18:0) [periplasm] => AMP [cytosol] + H+ [cytosol] + Diphosphate [cytosol] + Stearoyl-CoA (n-C18:0CoA) [cytosol]
   Genes: k141_112_47 or k141_130_86 or k141_76_18 or k141_87_5

25. Fatty-acid-CoA ligase (octadecenoate transport via vectoral Co-A coupling)
   ATP [cytosol] + Coenzyme A [cytosol] + H+ [periplasm] + Octadecenoate (n-C18:1) [periplasm] => AMP [cytosol] + H+ [cytosol] + Octadecenoyl-CoA (n-C18:1CoA) [cytosol] + Diphosphate [cytosol]
   Genes: k141_112_47 or k141_130_86 or k141_76_18 or k141_87_5

26. Fatty-acid-CoA thioesterase (octadecenoate)
   H2O + Octadecenoyl-CoA (n-C18:1CoA) => Coenzyme A + H+ + Octadecenoate (n-C18:1)  (cytosol)

27. Fatty-acid-CoA ligase (hexanoate transport via vectoral Co-A coupling)
   ATP [cytosol] + Coenzyme A [cytosol] + H+ [periplasm] + Hexanoate (n-C6:0) [periplasm] => AMP [cytosol] + H+ [cytosol] + Hexanoyl-CoA (n-C6:0CoA) [cytosol] + Diphosphate [cytosol]
   Genes: k141_112_47 or k141_130_86 or k141_76_18 or k141_87_5

28. Fatty-acid-CoA ligase (octanoate transport via vectoral Co-A coupling)
   ATP [cytosol] + Coenzyme A [cytosol] + H+ [periplasm] + Octanoate (n-C8:0) [periplasm] => AMP [cytosol] + H+ [cytosol] + Octanoyl-CoA (n-C8:0CoA) [cytosol] + Diphosphate [cytosol]
   Genes: k141_112_47 or k141_130_86 or k141_76_18 or k141_87_5

29. Glucosamine-1-phosphate N-acetyltransferase, EC 2.3.1.157, 2.3.1.4
   Acetyl-CoA + D-Glucosamine 1-phosphate => N-Acetyl-D-glucosamine 1-phosphate + Coenzyme A + H+  (cytosol)
   Genes: k141_0_56 or k141_136_39 or k141_54_162 or k141_58_124

30. UDP-N-acetylglucosamine diphosphorylase, EC 2.7.7.23
   N-Acetyl-D-glucosamine 1-phosphate + H+ + UTP => Diphosphate + UDP-N-acetyl-D-glucosamine  (cytosol)
   Genes: k141_0_56 or k141_136_39 or k141_54_162 or k141_58_124

31. UDP-N-acetylglucosamine 1-carboxyvinyltransferase, EC 2.5.1.7
   Phosphoenolpyruvate + UDP-N-acetyl-D-glucosamine => Phosphate + UDP-N-acetyl-3-O-(1-carboxyvinyl)-D-glucosamine  (cytosol)
   Genes: k141_53_37

32. UDP-N-acetylenolpyruvoylglucosamine reductase, EC 1.3.1.98
   H+ + Nicotinamide adenine dinucleotide phosphate - reduced + UDP-N-acetyl-3-O-(1-carboxyvinyl)-D-glucosamine => Nicotinamide adenine dinucleotide phosphate + UDP-N-acetylmuramate  (cytosol)
   Genes: k141_58_12

33. UDP-N-acetylmuramoyl-L-alanine synthetase, EC 6.3.2.8
   L-Alanine + ATP + UDP-N-acetylmuramate => ADP + H+ + Phosphate + UDP-N-acetylmuramoyl-L-alanine  (cytosol)
   Genes: k141_133_5 or k141_133_8

34. UDP-N-acetylmuramoyl-L-alanyl-D-glutamate synthetase, EC 6.3.2.9
   ATP + D-Glutamate + UDP-N-acetylmuramoyl-L-alanine => ADP + H+ + Phosphate + UDP-N-acetylmuramoyl-L-alanyl-D-glutamate  (cytosol)
   Genes: k141_133_8

35. UDP-N-acetylmuramoyl-L-alanyl-D-glutamyl-meso-2,6-diaminopimelate synthetase, EC 6.3.2.13
   Meso-2,6-Diaminoheptanedioate + ATP + UDP-N-acetylmuramoyl-L-alanyl-D-glutamate => ADP + H+ + Phosphate + UDP-N-acetylmuramoyl-L-alanyl-D-gamma-glutamyl-meso-2,6-diaminopimelate  (cytosol)
   Genes: k141_133_10

36. UTP-glucose-1-phosphate uridylyltransferase (irreversible), EC 2.7.7.64, 2.7.7.9
   D-Glucose 1-phosphate + H+ + UTP => Diphosphate + UDPglucose  (cytosol)
   Genes: k141_136_48 or k141_54_162

37. Glutamine-fructose-6-phosphate transaminase, EC 2.6.1.16
   D-Fructose 6-phosphate + L-Glutamine => D-Glucosamine 6-phosphate + L-Glutamate  (cytosol)
   Genes: k141_79_28

38. Phosphoglucosamine mutase, EC 5.4.2.10
   D-Glucosamine 1-phosphate <=> D-Glucosamine 6-phosphate  (cytosol)
   Genes: k141_56_70 or k141_57_5

39. Glutamate racemase, EC 5.1.1.3
   D-Glutamate <=> L-Glutamate  (cytosol)
   Genes: k141_112_6

40. Mannose-1-phosphate guanylyltransferase (GDP), EC 2.7.7.22
   GDP + H+ + D-Mannose 1-phosphate => GDP-D-mannose + Phosphate  (cytosol)
   Genes: k141_136_33 or k141_87_4 or k141_94_61

41. Myo-inositol 1-phosphatase, EC 3.1.3.25
   H2O + 1D-myo-Inositol 1-phosphate => Myo-Inositol + Phosphate  (cytosol)
   Genes: k141_87_38

42. Undecaprenyl-diphosphatase
   H2O + Undecaprenyl diphosphate => H+ + Phosphate + Undecaprenyl phosphate  (cytosol)
   Genes: k141_46_47 or k141_77_24

43. Undecaprenyl-diphosphatase (periplasm)
   H2O + Undecaprenyl diphosphate => H+ + Phosphate + Undecaprenyl phosphate  (extracellular space)
   Genes: k141_46_47

Genes: k141_91_9, k141_138_68, k141_76_18, k141_128_113, k141_82_6, k141_57_14, k141_112_47, k141_130_86, k141_87_5, k141_0_56, k141_136_39, k141_54_162, k141_58_124, k141_136_48, k141_79_28, k141_112_6, k141_136_33, k141_87_4, k141_94_61, k141_87_38, k141_133_9, k141_56_70, k141_57_5, k141_133_10, k141_53_37, k141_133_6, k141_133_8, k141_133_5, k141_58_12, k141_46_47, k141_77_24, k141_82_49

Subsystem: Cell Envelope Biosynthesis